One subsystem of mcadre_results (LewisLabUCSD/iCHO3K), a genome-scale metabolic model of Homo sapiens: 5 reactions and 7 genes.

- ATP + (R)-Pantothenate → D-4'-Phosphopantothenate + ADP + H+ in the cytosol. pantothenate kinase (EC 2.7.1.33), encoded by (PANK3) or (PANK2) or (PANK1) or (PANK1) or (PANK2) or (PANK1) or (PANK2) or (PANK2) or (PANK4).
- D-4'-Phosphopantothenate + ATP + L-Cysteine → N-((R)-4-Phosphopantothenoyl)-L-cysteine + AMP + H+ + Diphosphate in the cytosol. phosphopantothenate-cysteine ligase (EC 6.3.2, 6.3.2.5), encoded by PPCS.
- N-((R)-4-Phosphopantothenoyl)-L-cysteine + H+ → CO2 + Pantetheine 4'-phosphate in the cytosol. phosphopantothenoylcysteine decarboxylase (EC 4.1.1.36), encoded by PPCDC.
- ATP + H+ + Pantetheine 4'-phosphate ⇌ Dephospho-CoA + Diphosphate in the cytosol. pantetheine-phosphate adenylyltransferase, encoded by COASY.
- ATP + Dephospho-CoA → ADP + Coenzyme A + H+ in the cytosol. dephospho-CoA kinase (EC 2.7.1.24), encoded by COASY.

Genes: COASY, PANK3, PANK2, PANK1, PANK4, PPCDC, PPCS

Subsystem: CoA Biosynthesis